bile acids 3-O-epimerization in an organism or community that the file does not name
Subsystem of filtered-Reactions.tbl (DriesClose/Validation-PaRMMoSaHN), a genome-scale metabolic model of an organism or community that the file does not name. It holds 10 reactions and 2 genes.

reaction | equation | compartment | EC | gene rule | PMID
rxn02890_c0: 3alpha-Hydroxy-5beta-cholanate:NAD+ oxidoreductase | NAD + Lithocholate <-> H+ + NADH + 3-Oxo-5beta-cholanate | cytosol | 1.1.1.52 | MAHDIM_05655 | -
rxn41954_c0: 3beta-hydroxycholanate 3-dehydrogenase (NAD+) forming isoLCA | NAD + Isolithocholate <-> H+ + NADH + 3-Oxo-5beta-cholanate | cytosol | 1.1.1.357 | MAHDIM_04720 | -
rxn42689_c0: 3beta-hydroxycholanate 3-dehydrogenase (NADP+) forming isoLCA | NADP + Isolithocholate <-> H+ + NADPH + 3-Oxo-5beta-cholanate | cytosol | 1.1.1.357 | MAHDIM_04720 | -
rxn21854_c0: 3,7,12-trioxo-5beta-cholanate dehydrogenase | NAD + Cholate <-> H+ + NADH + (5beta,7alpha,12alpha)-7,12-dihydroxy-3-oxocholan-24-oate | cytosol | 1.1.1.52 | MAHDIM_05655 | -
rxn21855_c0: 3beta-hydroxysteroid dehydrogenase | H+ + NADH + (5beta,7alpha,12alpha)-7,12-dihydroxy-3-oxocholan-24-oate <-> NAD + (3beta,5beta,7alpha,12alpha)-3,7,12-trihydroxycholan-24-oate | cytosol | 1.1.1.391 | MAHDIM_04720 | -
rxn42927_c0: 3beta-hydroxycholanate 3-dehydrogenase (NAD+) forming isoDCA | NAD + 3beta,12alpha-dihydroxy-5beta-cholan-24-oate <-> H+ + NADH + (5beta,12alpha)-12-hydroxy-3-oxocholan-24-oate | cytosol | 1.1.1.357 | MAHDIM_04720 | -
rxn45097_c0: 3alpha-hydroxycholanate dehydrogenase (NAD+) utilizing DCA | NAD + Deoxycholate <-> H+ + NADH + (5beta,12alpha)-12-hydroxy-3-oxocholan-24-oate | cytosol | - | MAHDIM_05655 | -
rxn48035_c0: 3beta-hydroxycholanate 3-dehydrogenase (NADP+) forming isoDCA | NADP + 3beta,12alpha-dihydroxy-5beta-cholan-24-oate <-> H+ + NADPH + (5beta,12alpha)-12-hydroxy-3-oxocholan-24-oate | cytosol | 1.1.1.357 | MAHDIM_04720 | -
rxn90075_c0: 3-alpha hydroxysteroid dehydrogenase, NAD+ dependent | NAD [cytosol] + Cholate [extracellular space] <-> H+ [cytosol] + NADH [cytosol] + (5beta,7alpha,12alpha)-7,12-dihydroxy-3-oxocholan-24-oate [extracellular space] | several | 1.1.1.52 | MAHDIM_05655 | -
rxn90076_c0: 3-beta hydroxysteroid dehydrogenase, NAD+ dependent | H+ [cytosol] + NADH [cytosol] + (5beta,7alpha,12alpha)-7,12-dihydroxy-3-oxocholan-24-oate [extracellular space] <-> NAD [cytosol] + (3beta,5beta,7alpha,12alpha)-3,7,12-trihydroxycholan-24-oate [extracellular space] | several | 1.1.1.391 | MAHDIM_04720 | -

Genes: MAHDIM_05655, MAHDIM_04720